# Cardiolipin Biosynthesis CL(i-13:0/i-13:0/18:2(9Z,11Z)/22:0) (SMP0382556)

Organism: Homo sapiens
Category: Metabolite Pathway / Metabolic

## Description
Cardiolipin (CL) is an important component of the inner mitochondrial membrane where it constitutes about 20% of the total lipid composition. It is essential for the optimal function of numerous enzymes that are involved in mitochondrial energy metabolism (Wikipedia). Cardiolipin biosynthesis occurs mainly in the mitochondria, but there also exists an alternative synthesis route for CDP-diacylglycerol that takes place in the endoplasmic reticulum. This second route may supplement this pathway. All membrane-localized enzymes are coloured dark green in the image. First, dihydroxyacetone phosphate (or glycerone phosphate) from glycolysis is used by the cytosolic enzyme glycerol-3-phosphate dehydrogenase [NAD(+)] to synthesize sn-glycerol 3-phosphate. Second, the mitochondrial outer membrane enzyme glycerol-3-phosphate acyltransferase esterifies an acyl-group to the sn-1 position of sn-glycerol 3-phosphate to form 1-acyl-sn-glycerol 3-phosphate (lysophosphatidic acid or LPA). Third, the enzyme 1-acyl-sn-glycerol-3-phosphate acyltransferase converts LPA into phosphatidic acid (PA or 1,2-diacyl-sn-glycerol 3-phosphate) by esterifying an acyl-group to the sn-2 position of the glycerol backbone. PA is then transferred to the inner mitochondrial membrane to continue cardiolipin synthesis. Fourth, magnesium-dependent phosphatidate cytidylyltransferase catalyzes the conversion of PA into CDP-diacylglycerol. Fifth, CDP-diacylglycerol--glycerol-3-phosphate 3-phosphatidyltransferase synthesizes phosphatidylglycerophosphate (PGP). Sixth, phosphatidylglycerophosphatase and protein-tyrosine phosphatase dephosphorylates PGP to form phosphatidylglycerol (PG). Last, cardiolipin synthase catalyzes the synthesis of cardiolipin by transferring a phosphatidyl group from a second CDP-diacylglycerol to PG. It requires a divalent metal cation cofactor.

## Reactions among these elements
1. Dihydroxyacetone phosphate + NADH => Glycerol 3-phosphate + NAD; enzyme: Glycerol-3-phosphate dehydrogenase [NAD(+)], cytoplasmic (GPD1)
2. Isotridecanoyl-CoA + Glycerol 3-phosphate => Coenzyme A + LysoPA(i-13:0/0:0); enzyme: Glycerol-3-phosphate acyltransferase (GPAM)
3. LysoPA(i-13:0/0:0) + Isotridecanoyl-CoA => PA(i-13:0/i-13:0) + Coenzyme A; enzyme: 1-Acyl-sn-glycerol-3-phosphate acyltransferase epsilon (AGPAT5)
4. Cytidine triphosphate + PA(i-13:0/i-13:0) => Pyrophosphate + CDP-DG(i-13:0/i-13:0); enzyme: Phosphatidate cytidylyltransferase 2 (CDS2)
5. CDP-DG(i-13:0/i-13:0) + Glycerol 3-phosphate => PGP(i-13:0/i-13:0) + Cytidine monophosphate; enzyme: CDP-diacylglycerol--glycerol-3-phosphate 3-phosphatidyltransferase, mitochondrial (PGS1)

## Proteins
Glycerol-3-phosphate dehydrogenase [NAD(+)], cytoplasmic (GPD1, P21695); 1-Acyl-sn-glycerol-3-phosphate acyltransferase epsilon (AGPAT5, Q9NUQ2); Phosphatidate cytidylyltransferase 2 (CDS2, O95674); CDP-diacylglycerol--glycerol-3-phosphate 3-phosphatidyltransferase, mitochondrial (PGS1, Q32NB8); Phosphatidylglycerophosphatase and protein-tyrosine phosphatase 1 (PTPMT1, Q8WUK0); Cardiolipin synthase (CRLS1, Q9UJA2); Glycerol-3-phosphate acyltransferase

## Genes in the diagram
GPAM

## Metabolites
CDP-DG(i-13:0/i-13:0); Coenzyme A; Cytidine monophosphate; Cytidine triphosphate; Dihydroxyacetone phosphate; Glycerol 3-phosphate; Hydrogen Ion; Isotridecanoyl-CoA; LysoPA(i-13:0/0:0); NAD; NADH; PA(i-13:0/i-13:0); PG(16:0/16:0); PGP(i-13:0/i-13:0); Phosphate; Pyrophosphate; Water

## References
PMID 16678169, PMID 21173190, PMID 22409430, PMID 18238778, PMID 24549054, PMID 7772607, PMID 14702039, PMID 17974005